Inositol phosphate metabolism in Gardnerella vaginalis
Subsystem of 2702.95 (emmamglass/Gardnerella_Pangenome), a genome-scale metabolic model of Gardnerella vaginalis. It holds 4 reactions and 1 gene.
The model file names no subsystems; reactions are grouped by the subsystem or pathway that their identifiers have in BiGG, VMH, KEGG or MetaCyc, so a group may be only a fragment of its pathway.
Identifiers like bact:AB656_03530 are KEGG genes, often of other species, which seem to stand in for this genome's matching genes.

- Inositol 4-phosphate + H2O => Phosphate + L-Inositol in the cytosol. 1D-myo-Inositol 4-phosphate phosphohydrolase (EC 3.1.3.25), encoded by bact:AB656_03530.
- L-Inositol + CDP-diacylglycerol <=> 1-Phosphatidyl-myo-inositol + CMP + H+ in the cytosol. CDPdiacylglycerol:myo-inositol 3-phosphatidyltransferase (EC 2.7.8.11), no gene assigned.
- H2O + 1-Phosphatidyl-myo-inositol <=> H+ + Inositol 1-phosphate + 1,2-Diacyl-sn-glycerol in the cytosol. 1-Phosphatidyl-D-myo-inositol inositolphosphohydrolase (EC 3.1.4.3, 4.6.1.13), no gene assigned.
- Inositol 1-phosphate + H2O => Phosphate + L-Inositol in the cytosol. 1D-myo-Inositol 1-phosphate phosphohydrolase (EC 3.1.3.25), encoded by bact:AB656_03530.